Pseudomonas_fluorescens_SBW25_SEED_model (auz107/DS_Lab): Riboflavin metabolism
Organism: Pseudomonas fluorescens
9 reactions and 8 genes.
The model file names no subsystems; reactions are grouped by the subsystem or pathway that their identifiers have in BiGG, VMH, KEGG or MetaCyc, so a group may be only a fragment of its pathway.

1. 5-amino-6-(5-phosphoribitylamino)uracil:NADP+ 1'-oxidoreductase, EC 1.1.1.193
   NADP + 5-Amino-6--5-phosphoribitylaminouracil <=> 5-Amino-6--5-phosphoribosylaminouracil + NADPH + H+  (cytosol_0)
   Genes: kb|g.392.peg.5241

2. GTP 7,8-8,9-dihydrolase (pyrophosphate-forming), EC 3.5.4.25
   3 H2O + GTP => Formate + PPi + H+ + 2,5-Diamino-6-(5'-phosphoribosylamino)-4-pyrimidineone  (cytosol_0)
   Genes: kb|g.392.peg.5194 or kb|g.392.peg.1058 or kb|g.392.peg.5970

3. 2,5-Diamino-6-hydroxy-4-(5-phosphoribosylamino)-pyrimidine, EC 3.5.4.26
   H2O + H+ + 2,5-Diamino-6-(5'-phosphoribosylamino)-4-pyrimidineone => NH3 + 5-Amino-6--5-phosphoribosylaminouracil  (cytosol_0)
   Genes: (kb|g.392.peg.5241 or kb|g.392.peg.1975) and kb|g.392.peg.5241

4. 3,4-Dihydroxy-2-butanone 4-phosphate synthase, EC 4.1.99.12
   D-Ribulose5-phosphate => Formate + 3-4-dihydroxy-2-butanone4-phosphate + H+  (cytosol_0)
   Genes: (kb|g.392.peg.5194 or kb|g.392.peg.1058 or kb|g.392.peg.5970) and (kb|g.392.peg.1058 or kb|g.392.peg.5970)

5. 6,7-Dimethyl-8-(1-D-ribityl)lumazine:6,7-dimethyl-8-(1-D-ribityl), EC 2.5.1.9
   4--1-D-Ribitylamino-5-aminouracil + 3-4-dihydroxy-2-butanone4-phosphate <=> 2 H2O + 6-7-Dimethyl-8--1-D-ribityllumazine + H+ + Phosphate  (cytosol_0)
   Genes: kb|g.392.peg.5287 or kb|g.392.peg.4238

6. 6,7-Dimethyl-8-(1-D-ribityl)lumazine:6,7-dimethyl-8-(1-D-ribityl), EC 2.5.1.9
   2 6-7-Dimethyl-8--1-D-ribityllumazine => 4--1-D-Ribitylamino-5-aminouracil + Riboflavin  (cytosol_0)
   Genes: unknown gene

7. ATP:riboflavin 5'-phosphotransferase, EC 2.7.1.26
   Riboflavin + ATP <=> FMN + ADP  (cytosol_0)
   Genes: kb|g.392.peg.791 and kb|g.392.peg.791

8. ATP:FMN adenylyltransferase, EC 2.7.7.2
   FMN + ATP => FAD + PPi  (cytosol_0)
   Genes: kb|g.392.peg.791 and kb|g.392.peg.791

9. pyrimidine phosphatase, EC 3.1.3.-
   5-Amino-6--5-phosphoribitylaminouracil + H2O => H+ + 4--1-D-Ribitylamino-5-aminouracil + Phosphate  (cytosol_0)
   Genes: unknown gene

Genes: kb|g.392.peg.5241, kb|g.392.peg.791, kb|g.392.peg.1975, kb|g.392.peg.5194, kb|g.392.peg.1058, kb|g.392.peg.5970, kb|g.392.peg.5287, kb|g.392.peg.4238